Pathway: Selenocompound metabolism - Microbacterium sp. PAMC 28756
KEGG pathway mip00450
Organism: Microbacterium sp. PAMC 28756 (Prokaryotes > Bacteria > Actinomycetota > Microbacterium)
Derived from the reference map by orthology, which does not show that the pathway is active here.
Class: Metabolism > Metabolism of other amino acids

Reactions
  L-Selenocysteine => L-Alanine + Hydrogen selenide. L-Selenocysteine + Reduced acceptor <=> Hydrogen selenide + L-Alanine + Acceptor (R03599, EC 4.4.1.16). Catalysed by cysteine desulfurase / selenocysteine lyase: AXH82_09600.
  L-Selenocysteine => L-Selenocystathionine. O-Phosphorylhomoserine + L-Selenocysteine <=> L-Selenocystathionine + Orthophosphate (R04944, EC 2.5.1.48). Catalysed by cystathionine gamma-synthase: AXH82_02510.
  L-Selenocystathionine => Selenohomocysteine. L-Selenocystathionine + H2O <=> Selenohomocysteine + Ammonia + Pyruvate (R04941, EC 4.4.1.13). Catalysed by cysteine-S-conjugate beta-lyase: AXH82_15780.
  Selenohomocysteine => L-Selenomethionine. Selenohomocysteine + 5-Methyltetrahydropteroyltri-L-glutamate <=> L-Selenomethionine + Tetrahydropteroyltri-L-glutamate (R09365, EC 2.1.1.14). Catalysed by 5-methyltetrahydropteroyltriglutamate--homocysteine methyltransferase: AXH82_00495.
  L-Selenomethionine => Methaneselenol. L-Selenomethionine + H2O <=> Methaneselenol + Ammonia + 2-Oxobutanoate (R04770, EC 4.4.1.11). Catalysed by methionine-gamma-lyase: AXH82_05990.
  L-Selenomethionine => Selenomethionyl-tRNA(Met). ATP + L-Selenomethionine + tRNA(Met) <=> AMP + Diphosphate + Selenomethionyl-tRNA(Met) (R04773, EC 6.1.1.10). Catalysed by methionyl-tRNA synthetase: AXH82_01070.
  L-Selenocysteine => L-Selenocystathionine. O-Succinyl-L-homoserine + L-Selenocysteine <=> L-Selenocystathionine + Succinate (R04946, EC 2.5.1.48). Catalysed by cystathionine gamma-synthase: AXH82_02510.
  Selenite => Hydrogen selenide. Hydrogen selenide + 3 NADP+ + 3 H2O <=> Selenite + 3 NADPH + 5 H+ (R03596, EC 1.8.1.9). Catalysed by thioredoxin reductase (NADPH): AXH82_06455, AXH82_05635.
  Methylselenic acid => Methaneselenol. 2 NADPH + 2 H+ + Methylselenic acid <=> 2 NADP+ + 2 H2O + Methaneselenol (R09372, EC 1.8.1.9). Catalysed by thioredoxin reductase (NADPH): AXH82_06455, AXH82_05635.
